Organism: Escherichia coli
Category: Metabolic

## Description
Phospholipids are membrane components in E. coli. The major phospholipids of E. coli are phosphatidylethanolamine, phosphatidylglycerol and cardiolipin. All phospholipids contain sn-glycerol-3-phosphate esterified with fatty acids at the sn-1 and sn-2 positions. The reaction starts from a glycerone phosphate (dihydroxyacetone phosphate) produced in glycolysis. The glycerone phosphate is transformed to a sn-glycerol 3-phosphate (glycerol 3 phosphate) by NADPH driven glycerol-3-phosphate dehydrogenase. Sn-glycerol 3-phosphate is transformed to a 1-acyl-sn-glycerol 3-phosphate(1-oleyl-2-lyso-phosphatidate , 1-palmitoylglycerol 3-phosphate , 1-stearoyl-sn-glycerol 3-phosphate). This can be achieve by a sn-glycerol-3-phosphate 1-0-acyltransferase that interacts either with a long-chain acyl-CoA or with an acyl-[acp]. The 1-acyl-sn-glycerol 3-phosphate is transformed into a 1,2-diacyl-sn-glycerol 3-phosphate through a 1-acylglycerol-3-phosphate O-acyltransferase. This compound is then converted into a CPD-diacylglycerol through a CTP (phosphatidate cytididyltransferase. CPD-diacylglycerol can be transformed either to a L-1-phosphatidylserine or a L-1-phosphatidylglycerol-phosphate through a phosphatidylserine synthase or a phosphatidylglycerophosphate synthase respectively. The L-1-phosphatidylserine transforms into L-1-phosphatidylethanolamine through a phosphatidylserine decarboxylase, o the other hand L-1-phosphatidylglycerol-phosphate gets transformed into a L-1-phosphatidyl-glycerol through a phosphatidylglycerophosphatase. These 2 products combines produce a cardiolipin and a ethanolamine. The L-1 phosphatidyl-glycerol can also interact with cardiolipin synthase resulting in a glycerol and a cardiolipin.

## Reactions among these elements
1. Dihydroxyacetone phosphate + Hydrogen Ion + NADPH => NADP + Glycerol 3-phosphate; catalysed by glycerol-3-phosphate dehydrogenase (aerobic) (gpsA)

## Proteins
Glycerol-3-phosphate dehydrogenase [NAD(P)+] (gpsA, P0A6S7); Glycerol-3-phosphate acyltransferase (plsB, P0A7A7)

## Metabolites
Coenzyme A; Dihydroxyacetone phosphate; Glycerol 3-phosphate; Hydrogen Ion; LysoPA(14:1(11Z)/0:0); NADP; NADPH

## References
PMID 26443744

Pathway: Phospholipid Biosynthesis CL(14:1(11Z)/18:1(11Z)/18:1(9Z)/22:1(11Z)) (PW759539)